One subsystem of Path2Models BMID000000142758, a genome-scale metabolic model of Streptococcus salivarius (strain 57.I): 29 reactions and 19 genes.
The model assigns no subsystems; reactions are grouped by the KEGG pathway of their KEGG reaction, so a group may be only a fragment of its pathway. Arrows are two-way because the pipeline did not curate directions.

1. L-serine hydro-lyase [adding 1-C-(indol-3-yl)glycerol 3-phosphate; L-tryptophan and glyceraldehyde-3-phosphate-forming], EC 4.2.1.20
   H2O + D-glyceraldehyde 3-phosphate + L-tryptophan zwitterion <-> L-serine + (1S,2R)-1-C-(indol-3-yl)glycerol 3-phosphate(2-)  (intracellular)
   Genes: Ssal_00464 or Ssal_00465

2. (1S,2R)-1-C-(indol-3-yl)glycerol 3-phosphate D-glyceraldehyde-3-phosphate-lyase, EC 4.1.2.8, 4.2.1.20
   indole + D-glyceraldehyde 3-phosphate <-> (1S,2R)-1-C-(indol-3-yl)glycerol 3-phosphate(2-)  (intracellular)
   Genes: Ssal_00465

3. 1-(2-Carboxyphenylamino)-1-deoxy-D-ribulose-5-phosphate carboxy-lyase(cyclizing), EC 4.1.1.48
   H(+) + 1-(2-carboxylatophenylamino)-1-deoxy-D-ribulose 5-phosphate(3-) <-> CO(2) + H2O + (1S,2R)-1-C-(indol-3-yl)glycerol 3-phosphate(2-)  (intracellular)
   Genes: Ssal_00461

4. prephenate hydro-lyase (decarboxylating; phenylpyruvate-forming), EC 1.3.1.12, 4.2.1.51, 4.2.1.91
   H(+) + prephenate <-> CO(2) + H2O + keto-phenylpyruvate  (intracellular)
   Genes: Ssal_01508

5. L-arogenate hydro-lyase (decarboxylating; L-phenylalanine-forming), EC 4.2.1.51, 4.2.1.91
   H(+) + L-arogenate(1-) <-> CO(2) + H2O + L-phenylalanine  (intracellular)
   Genes: Ssal_01508

6. Prephenate:NAD+ oxidoreductase(decarboxylating), EC 1.3.1.12, 1.3.1.43, 1.3.1.52
   prephenate + NAD(+) <-> NADH(2-) + CO(2) + 3-(4-hydroxyphenyl)pyruvate  (intracellular)
   Genes: Ssal_01513

7. L-tyrosine:2-oxoglutarate aminotransferase, EC 2.6.1.1, 2.6.1.5, 2.6.1.57, 2.6.1.9
   2-oxoglutarate + L-tyrosine zwitterion <-> 3-(4-hydroxyphenyl)pyruvate + L-glutamate  (intracellular)
   Genes: Ssal_01325

8. Prephenate:NADP+ oxidoreductase(decarboxylating), EC 1.3.1.13, 1.3.1.43
   CO(2) + 3-(4-hydroxyphenyl)pyruvate + NADPH <-> NADP(+) + prephenate  (intracellular)
   Genes: Ssal_01513

9. Shikimate:NADP+ 3-oxidoreductase, EC 1.1.1.25, 1.1.1.282
   H(+) + NADPH + 3-Dehydroshikimate <-> NADP(+) + shikimate  (intracellular)
   Genes: Ssal_01516

10. ATP:shikimate 3-phosphotransferase, EC 2.7.1.71
   H(+) + 3-phosphoshikimate + ADP <-> ATP + shikimate  (intracellular)
   Genes: Ssal_01509

11. Shikimate:pyrroloquinoline-quinone 3-oxidoreductase, EC 1.1.5.8, 1.1.99.25
   3-Dehydroshikimate + pyrroloquinoline quinol(3-) <-> pyrroloquinoline quinone + shikimate  (intracellular)
   Genes: Ssal_01516

12. shikimate:NAD+ 3-oxidoreductase, EC 1.1.1.-, 1.1.1.25, 1.1.1.282
   H(+) + NADH(2-) + 3-Dehydroshikimate <-> shikimate + NAD(+)  (intracellular)
   Genes: Ssal_01516

13. L-phenylalanine:NAD+ oxidoreductase (deaminating), EC 1.4.1.20, 1.4.1.9
   H2O + NAD(+) + L-phenylalanine <-> H(+) + NADH(2-) + NH4(+) + keto-phenylpyruvate  (intracellular)
   Genes: Ssal_01325

14. chorismate pyruvate-lyase (amino-accepting; anthranilate-forming), EC 4.1.3.27
   H(+) + anthranilate + H2O + pyruvate <-> NH4(+) + chorismate(2-)  (intracellular)
   Genes: Ssal_00457 or Ssal_00458

15. 5-O-(1-Carboxyvinyl)-3-phosphoshikimate phosphate-lyase (chorismate-forming), EC 4.2.3.5
   chorismate(2-) + phosphate <-> 5-O-(1-carboxylatovinyl)-3-phosphonatoshikimate  (intracellular)
   Genes: Ssal_01514

16. Phosphoenolpyruvate:3-phosphoshikimate 5-O-(1-carboxyvinyl)-transferase, EC 2.5.1.19
   3-phosphoshikimate + phosphoenolpyruvate <-> 5-O-(1-carboxylatovinyl)-3-phosphonatoshikimate + phosphate  (intracellular)
   Genes: Ssal_01510

17. Chorismate pyruvate-lyase (amino-accepting), EC 4.1.3.27
   H(+) + anthranilate + pyruvate + L-glutamate <-> chorismate(2-) + L-glutamine zwitterion  (intracellular)
   Genes: Ssal_00457 or Ssal_00458

18. Chorismate pyruvatemutase, EC 5.4.99.5
   chorismate(2-) <-> prephenate  (intracellular)
   Genes: Ssal_01254

19. L-Phenylalanine:oxygen oxidoreductase (deaminating), EC 1.4.3.2
   H2O + dioxygen + L-phenylalanine <-> NH4(+) + keto-phenylpyruvate + hydrogen peroxide  (intracellular)
   Genes: Ssal_01325

20. L-Tyrosine:oxygen oxidoreductase (deaminating), EC 1.4.3.2
   H(+) + H2O + dioxygen + L-tyrosine zwitterion <-> H(+) + NH4(+) + 3-(4-hydroxyphenyl)pyruvate + hydrogen peroxide  (intracellular)
   Genes: Ssal_01325

21. L-tyrosine:pyruvate aminotransferase, EC 2.6.1.58
   pyruvate + L-tyrosine zwitterion <-> 3-(4-hydroxyphenyl)pyruvate + L-alanine zwitterion  (intracellular)
   Genes: Ssal_01325

22. L-phenylalanine:pyruvate aminotransferase, EC 2.6.1.58
   pyruvate + L-phenylalanine <-> keto-phenylpyruvate + L-alanine zwitterion  (intracellular)
   Genes: Ssal_01325

23. L-Phenylalanine:2-oxoglutarate aminotransferase, EC 2.6.1.1, 2.6.1.24, 2.6.1.42, 2.6.1.5, 2.6.1.57, 2.6.1.58, 2.6.1.60, 2.6.1.7, 2.6.1.9
   2-oxoglutarate + L-phenylalanine <-> keto-phenylpyruvate + L-glutamate  (intracellular)
   Genes: Ssal_01325

24. L-serine hydro-lyase (adding indole; L-tryptophan-forming), EC 4.2.1.122, 4.2.1.20
   H2O + L-tryptophan zwitterion <-> indole + L-serine  (intracellular)
   Genes: Ssal_00464 or Ssal_00465

25. Phosphoenolpyruvate:D-erythrose-4-phosphate C-(1-carboxyvinyl)transferase (phosphate hydrolysing, 2-carboxy-2-oxoethyl-forming), EC 2.5.1.54, 4.1.2.15
   H2O + D-erythrose 4-phosphate(2-) + phosphoenolpyruvate <-> 7-phospho-2-dehydro-3-deoxy-D-arabino-heptonate + phosphate  (intracellular)
   Genes: Ssal_00294 or Ssal_00295

26. 2-Dehydro-3-deoxy-D-arabino-heptonate 7-phosphate phosphate-lyase (cyclyzing), EC 4.2.3.4, 4.6.1.3
   (-)-3-dehydroquinate + phosphate <-> 7-phospho-2-dehydro-3-deoxy-D-arabino-heptonate  (intracellular)
   Genes: Ssal_01515

27. N-(5-Phospho-D-ribosyl)anthranilate:pyrophosphate phosphoribosyl-transferase, EC 2.4.2.18
   anthranilate + 5-phosphoribosyl diphosphate <-> diphosphate(3-) + N-(5-phosphonato-beta-D-ribosyl)anthranilate  (intracellular)
   Genes: Ssal_00459

28. N-(5-Phospho-beta-D-ribosyl)anthranilate ketol-isomerase, EC 5.3.1.24
   N-(5-phosphonato-beta-D-ribosyl)anthranilate <-> 1-(2-carboxylatophenylamino)-1-deoxy-D-ribulose 5-phosphate(3-)  (intracellular)
   Genes: Ssal_00462

29. 3-Dehydroquinate hydro-lyase, EC 4.2.1.10
   H2O + 3-Dehydroshikimate <-> (-)-3-dehydroquinate  (intracellular)
   Genes: Ssal_01517

Genes: Ssal_00464, Ssal_00465, Ssal_01325, Ssal_00294, Ssal_00295, Ssal_01514, Ssal_00461, Ssal_00462, Ssal_00459, Ssal_00457, Ssal_00458, Ssal_01254, Ssal_01508, Ssal_01513, Ssal_01510, Ssal_01509, Ssal_01516, Ssal_01517, Ssal_01515

Subsystem: Phenylalanine, tyrosine and tryptophan biosynthesis